Path2Models BMID000000140984: Thiamine metabolism
Organism: Staphylococcus aureus (strain MW2)
7 reactions and 8 genes.
The model assigns no subsystems; reactions are grouped by the KEGG pathway of their KEGG reaction, so a group may be only a fragment of its pathway. Arrows are two-way because the pipeline did not curate directions.

- H2O + Thiamine ⇌ H(+) + 4-amino-5-hydroxymethyl-2-methylpyrimidine + 5-(2-hydroxyethyl)-4-methylthiazole in the intracellular. Thiamin hydrolase (EC 3.5.99.2), encoded by MW2017.
- H(+) + ADP + 4-amino-2-methyl-5-phosphonatomethylpyrimidine(2-) ⇌ ATP + 4-amino-5-hydroxymethyl-2-methylpyrimidine in the intracellular. ATP:4-amino-5-hydroxymethyl-2-methylpyrimidine 5-phosphotransferase (EC 2.7.1.49), encoded by MW2016.
- H(+) + ADP + 4-methyl-5-(2-phosphonatooxyethyl)thiazole(2-) ⇌ ATP + 5-(2-hydroxyethyl)-4-methylthiazole in the intracellular. ATP:4-methyl-5-(2-hydroxyethyl)-thiazole 2-phosphotransferase (EC 2.7.1.50), encoded by MW2015.
- L-cysteine zwitterion + [Enzyme]-cysteine ⇌ L-alanine zwitterion + [Enzyme]-S-sulfanylcysteine in the intracellular. L-cysteine:[ThiI] sulfurtransferase (EC 2.8.1.7), encoded by MW0797 or MW1572 or MW1659.
- [Enzyme]-S-sulfanylcysteine + C15813 ⇌ C15814 in the intracellular. R07461, encoded by MW1658.
- 2-Methyl-4-amino-5-hydroxymethylpyrimidine diphosphate + ADP ⇌ ATP + 4-amino-2-methyl-5-phosphonatomethylpyrimidine(2-) in the intracellular. ATP:4-amino-2-methyl-5-phosphomethylpyrimidine phosphotransferase (EC 2.7.4.7), encoded by MW2016.
- H(+) + 2-Methyl-4-amino-5-hydroxymethylpyrimidine diphosphate + 4-methyl-5-(2-phosphonatooxyethyl)thiazole(2-) ⇌ diphosphate(3-) + thiamine(1+) monophosphate(2-) in the intracellular. 2-methyl-4-amino-5-hydroxymethylpyrimidine-diphosphate:4-methyl-5-(2-phosphoethyl)-thiazole 2-methyl-4-aminopyridine-5-methenyltransferase (EC 2.5.1.3), encoded by MW2014.

Genes: MW2017, MW1658, MW0797, MW1572, MW1659, MW2015, MW2016, MW2014